# Carbon fixation pathways in prokaryotes - Streptococcus equi subsp. zooepidemicus MGCS10565
KEGG pathway sez00720
Organism: Streptococcus equi subsp. zooepidemicus MGCS10565 (Prokaryotes > Bacteria > Bacilli > Streptococcus)
The steps and any description are KEGG's general ones. This genome's genes are matched to them by orthology.
Class: Metabolism > Energy metabolism

Carbon fixation is an important pathway for autotrophs living in various environments. Plants and cyanobacteria fix CO2 as organic compounds using solar energy mainly by the reductive pentose phosphate cycle (also called Calvin cycle, Calvin-Benson cycle, or Calvin-Benson-Bassham cycle). There are, at least, five additional carbon fixation pathways known to exist in autotrophic bacteria and archaea, which differ in reducing compounds, energy source, and oxygen sensitivity of enzymes. (i) The reductive citric acid cycle (Arnon-Buchanan cycle) is found in microaerophiles and anaerobes, such as green sulfur bacteria. In one complete turn of this cycle, four molecules of CO2 are fixed by the enzymes that are sensitive to oxygen, resulting in the production of one molecule of oxaloacetate, which is itself an intermediate of the cycle. (ii) The reductive acetyl-CoA pathway (Wood-Ljungdahl pathway) is found in strictly anaerobic bacteria and archaea (Proteobacteria, Planctomycetes, Spirochaetes, and Euryarchaeota), some of which are methane-forming. A bifunctional enzyme, carbon monoxide dehydrogenase/acetyl-CoA synthase, catalyzes the reactions from CO2 to CO and from CO2 to a methyl group, and then to generate acetyl-CoA. (iii) The 3-hydroxypropionate bicycle is found in some green non-sulphur bacteria of the family Chloroflexaceae. In one complete turn of this bicycle, three molecules of bicarbonate are converted into one molecule of pyruvate. In addition, this bicycle provides the secondary benefit of useful intermediates for biosynthesis: acetyl-CoA, glyoxylate, and succinyl-CoA. (iv) The hydroxypropionate-hydroxybutyrate cycle is found in aerobic Crenarchaeota, Acidianus, Metallosphaera, and Sulfolobales. Some of the intermediates and the carboxylation reactions are the same as in the 3-hydroxypropionate bicycle. One complete turn of this cycle generates two molecules of acetyl-CoA, one of which is reutilized in the the cycle and the other is removed for cell material biosynthesis. (v) The dicarboxylate-hydroxybutyrate cycle was named after its intermediates: succinate (a kind of dicarboxylate) and hydroxybutyrate. This cycle has been found only in Ignicoccus hospitals, a strictly anaerobic hyperthermophilic archaea. Recent genome study suggests that this cycle may exist in Desulfurococcales (to which Ignicoccus belongs) and Thermoproteales (a taxon close to the origin of archaea). The first half of the cycle, from acetyl-CoA to succinate-CoA, corresponds to the reductive citric acid cycle and the latter half of the cycle, from succinate-CoA to two molecules of acetyl-CoA, corresponds to the hydroxypropionate-hydroxybutyrate cycle.

## Reactions
  Acetyl-CoA => Malonyl-CoA. ATP + Acetyl-CoA + HCO3- <=> ADP + Orthophosphate + Malonyl-CoA (R00742, EC 6.4.1.2). Catalysed by acetyl-CoA carboxylase carboxyl transferase subunit alpha: accA (Sez_0417); acetyl-CoA carboxylase carboxyl transferase subunit beta: accD (Sez_0416); acetyl-CoA carboxylase biotin carboxyl carrier protein: accB (Sez_0412).
  Acetoacetyl-CoA => Acetyl-CoA. 2 Acetyl-CoA <=> CoA + Acetoacetyl-CoA (R00238, EC 2.3.1.9). Catalysed by acetyl-CoA C-acetyltransferase: Sez_1399, phaA (Sez_1437).
  Phosphoenolpyruvate => Oxaloacetate. Orthophosphate + Oxaloacetate <=> H2O + Phosphoenolpyruvate + CO2 (R00345, EC 4.1.1.31). Catalysed by phosphoenolpyruvate carboxylase: ppc (Sez_0714).
  Formate + Tetrahydrofolate => 10-Formyltetrahydrofolate. Tetrahydrofolate + Formate + ATP <=> ADP + Orthophosphate + 10-Formyltetrahydrofolate (R00943, EC 6.3.4.3). Catalysed by formate--tetrahydrofolate ligase: fhs1 (Sez_0945).
  10-Formyltetrahydrofolate => 5,10-Methenyltetrahydrofolate. 5,10-Methenyltetrahydrofolate + H2O <=> 10-Formyltetrahydrofolate + H+ (R01655, EC 3.5.4.9). Catalysed by methylenetetrahydrofolate dehydrogenase (NADP+) / methenyltetrahydrofolate cyclohydrolase: folD (Sez_0614).
  5,10-Methenyltetrahydrofolate => 5,10-Methylenetetrahydrofolate. 5,10-Methylenetetrahydrofolate + NADP+ <=> 5,10-Methenyltetrahydrofolate + NADPH (R01220, EC 1.5.1.5). Catalysed by methylenetetrahydrofolate dehydrogenase (NADP+) / methenyltetrahydrofolate cyclohydrolase: folD.
  Acetyl phosphate <=> Acetate. ATP + Acetate <=> ADP + Acetyl phosphate (R00315, EC 2.7.2.1). Catalysed by acetate kinase: ackA (Sez_0124).
